Purine catabolism in Enterococcus faecium TC 6
Subsystem of AGORA2 Enterococcus faecium TC 6, a genome-scale metabolic model of Enterococcus faecium TC 6, version 2.01. It holds 15 reactions and 22 genes.

- 5-amino-1-(5-phospho-D-ribosyl)imidazole-4-carboxylate + H+ → 5-amino-1-(5-phospho-D-ribosyl)imidazole + CO2 in the cytosol. 5aizc decarboxylase (EC 4.1.1.21), encoded by (EFZG_RS12860 and EFZG_RS12855) or EFZG_RS12860 or EFZG_RS12855 or WP_010724627.1.
- 5-Hydroxyisourate + H2O ⇌ 5-Hydroxy-2-oxo-4-ureido-2,5-dihydro-1H-imidazole-5-carboxylate + H+ in the cytosol. 5-Hydroxyisourate amidohydrolase, encoded by E6A31_RS06350 or WP_002299650.1 or EFZG_RS13575.
- Adenosine + H2O + H+ → Inosine + Ammonium in the cytosol. Adenosine Deaminase (EC 3.5.4.4), encoded by E6A31_RS07725.
- Inosine + phosphate ⇌ Hypoxanthine + alpha-D-Ribose 1-phosphate in the cytosol. Purine-Nucleoside Phosphorylase (Inosine) (EC 2.4.2.1, 2.4.2.15), encoded by (EFZG_RS09400 or EFZG_RS09405) or (E6A31_RS00285 or deoD).
- Deoxyinosine + phosphate ⇌ 2-Deoxy-D-ribose 1-phosphate + Hypoxanthine in the cytosol. Purine-Nucleoside Phosphorylase (Deoxyinosine) (EC 2.4.2.1, 2.4.2.4), encoded by (EFZG_RS09400 or EFZG_RS09405) or (deoD or E6A31_RS00285).
- 2-deoxyadenosine + phosphate ⇌ 2-Deoxy-D-ribose 1-phosphate + Adenine in the cytosol. Purine-Nucleoside Phosphorylase (Deoxyadenosine) (EC 2.4.2.1), encoded by (EFZG_RS09405 or EFZG_RS09400) or (deoD or E6A31_RS00285).
- Deoxyguanosine + phosphate ⇌ 2-Deoxy-D-ribose 1-phosphate + Guanine in the cytosol. Purine-Nucleoside Phosphorylase (Deoxyguanosine) (EC 2.4.2.1, 2.4.2.4), encoded by (EFZG_RS09400 or EFZG_RS09405) or (deoD or E6A31_RS00285).
- Guanine + H2O + H+ → Ammonium + Xanthine in the cytosol. Guanine Deaminase (EC 3.5.4.3), encoded by E6A31_RS07725.
- 5-Phospho-alpha-D-ribose 1-diphosphate + Xanthine → Diphosphate + Xanthosine 5-phosphate in the cytosol. xanthine phosphoribosyltransferase (EC 2.4.2.22, 2.4.2.8), encoded by EFZG_RS07870 or (E6A31_RS05590 or EFZG_RS12845).
- Guanosine + phosphate ⇌ Guanine + alpha-D-Ribose 1-phosphate in the cytosol. Purine-Nucleoside Phosphorylase (Guanosine) (EC 2.4.2.1, 2.4.2.15), encoded by (EFZG_RS09400 or EFZG_RS09405) or (deoD or E6A31_RS00285).
- Nebularine + phosphate ⇌ Purine + alpha-D-Ribose 1-phosphate in the cytosol. Purine nucleoside:orthophosphate ribosyltransferase, encoded by E6A31_RS00285 or deoD.
- phosphate + Urate-3-ribonucleoside ⇌ alpha-D-Ribose 1-phosphate + Urate in the cytosol. Urate-3-ribonucleoside:orthophosphate D-ribosyltransferase, encoded by EFZG_RS09360 or WP_002298573.1.
- Adenosine + H2O → Adenine + D-ribose in the cytosol. adenosine hydrolase (EC 3.2.2.8), encoded by EFZG_RS12065 or WP_002296444.1.
- 5-Ureido-4-imidazole carboxylate + H2O + 2 H+ ⇌ 4-Amino-5-imidazolecarboxylic acid + CO2 + Ammonium in the cytosol. 5-Ureido-4-imidazole carboxylate hydrolase, encoded by EFZG_RS18485 or WP_002318012.1 or EFZG_RS18495 or WP_002298722.1.
- H2O + Ureidoglycine ⇌ Ammonium + (-)-Ureidoglycolate in the cytosol. Ureidoglycine aminohydrolase (EC 3.5.3.26), encoded by WP_002318012.1 or WP_002298722.1 or EFZG_RS18495 or EFZG_RS18485.

Genes: EFZG_RS12860, EFZG_RS12855, WP_010724627.1, E6A31_RS06350, WP_002299650.1, EFZG_RS13575, E6A31_RS07725, EFZG_RS12065, WP_002296444.1, E6A31_RS00285, deoD, EFZG_RS09405, EFZG_RS09400, EFZG_RS18485, WP_002318012.1, EFZG_RS18495, WP_002298722.1, EFZG_RS09360, WP_002298573.1, EFZG_RS07870, E6A31_RS05590, EFZG_RS12845